Nitrogen metabolism in Escherichia coli (strain K12 / MC4100 / BW2952)
Subsystem of Path2Models BMID000000140983, a genome-scale metabolic model of Escherichia coli (strain K12 / MC4100 / BW2952). It holds 21 reactions and 42 genes.
The model assigns no subsystems; reactions are grouped by the KEGG pathway of their KEGG reaction, so a group may be only a fragment of its pathway. Arrows are two-way because the pipeline did not curate directions.

1. L-Glutamate:ammonia ligase (ADP-forming), EC 6.3.1.2
   H(+) + L-glutamine zwitterion + ADP + phosphate <-> NH4(+) + ATP + L-glutamate  (intracellular)
   Genes: BWG_3540 or BWG_0366 or BWG_1343 or MetaCyc_GI18_3688_MONOMER

2. L-Glutamate:NADP+ oxidoreductase (transaminating), EC 1.4.1.13
   H(+) + 2-oxoglutarate + L-glutamine zwitterion + NADPH <-> NADP(+) + 2 L-glutamate  (intracellular)
   Genes: BWG_2914 or BWG_2915 or BWG_0780 or BWG_1574 or BWG_0534 or MetaCyc_GI18_3031_MONOMER or MetaCyc_GI18_3032_MONOMER

3. L-glutamate:NAD+ oxidoreductase (transaminating), EC 1.4.1.14
   H(+) + NADH(2-) + 2-oxoglutarate + L-glutamine zwitterion <-> NAD(+) + 2 L-glutamate  (intracellular)
   Genes: BWG_2914 or BWG_2915 or BWG_0780 or BWG_1574 or BWG_0534 or MetaCyc_GI18_3031_MONOMER or MetaCyc_GI18_3032_MONOMER

4. L-Glutamate:NADP+ oxidoreductase (deaminating), EC 1.4.1.13, 1.4.1.2, 1.4.1.3, 1.4.1.4
   H2O + NADP(+) + L-glutamate <-> H(+) + NH4(+) + 2-oxoglutarate + NADPH  (intracellular)
   Genes: BWG_1574 or BWG_0780 or BWG_2914 or BWG_2915 or MetaCyc_GI18_1624_MONOMER or MetaCyc_GI18_3031_MONOMER or MetaCyc_GI18_3032_MONOMER

5. L-glutamate:NAD+ oxidoreductase (deaminating), EC 1.4.1.2, 1.4.1.3, 1.4.1.4
   H2O + NAD(+) + L-glutamate <-> H(+) + NADH(2-) + NH4(+) + 2-oxoglutarate  (intracellular)
   Genes: BWG_1574 or BWG_0780 or BWG_2914 or BWG_2915

6. L-glutamate:ferredoxin oxidoreductase (transaminating), EC 1.4.7.1
   2 H(+) + 2 reduced ferredoxin + 2-oxoglutarate + L-glutamine zwitterion <-> 2 oxidized ferredoxin + 2 L-glutamate  (intracellular)
   Genes: MetaCyc_GI18_3031_MONOMER or MetaCyc_GI18_3032_MONOMER

7. nitrite:ferredoxin oxidoreductase, EC 1.7.7.2
   nitrite + 2 oxidized ferredoxin + H2O <-> 2 reduced ferredoxin + nitrate  (intracellular)
   Genes: BWG_1052 or BWG_1053 or BWG_1054 or BWG_1055 or BWG_1288 or BWG_1289 or BWG_1290 or BWG_1291 or BWG_1976 or BWG_1979 or MetaCyc_GI18_1092_MONOMER or MetaCyc_GI18_1093_MONOMER or MetaCyc_GI18_1333_MONOMER or MetaCyc_GI18_1334_MONOMER or MetaCyc_GI18_1335_MONOMER or MetaCyc_GI18_1336_MONOMER or MetaCyc_GI18_2048_MONOMER

8. reduced ferredoxin:dinitrogen oxidoreductase (ATP-hydrolysing), EC 1.18.6.1
   8 H(+) + 8 reduced ferredoxin + 16 H2O + 16 ATP + dinitrogen <-> 2 NH4(+) + 8 oxidized ferredoxin + 16 ADP + 16 phosphate + H2  (intracellular)
   Genes: BWG_0545

9. Ammonia:ferredoxin oxidoreductase, EC 1.7.7.1
   7 H(+) + nitrite + 6 reduced ferredoxin <-> NH4(+) + 6 oxidized ferredoxin + 2 H2O  (intracellular)
   Genes: BWG_3057 or BWG_3058 or BWG_3784

10. ammonia:ferricytochrome-c oxidoreductase, EC 1.7.2.2
   6 H(+) + nitrite + 6 ferrocytochrome c <-> NH4(+) + 2 H2O + 6 ferricytochrome c  (intracellular)
   Genes: BWG_3784 or BWG_3057 or BWG_3058

11. NIRBD-RXN.c, EC 1.6.6.-, 1.7.1.4
   5 H(+) + 3 NADH(2-) + nitrite <-> NH4(+) + 2 H2O + 3 NAD(+)  (intracellular)
   Genes: BWG_3057 or BWG_3058 or BWG_3784

12. nitrite:NAD+ oxidoreductase, EC 1.17.3.2, 1.7.1.1, 1.7.1.2
   H(+) + NADH(2-) + nitrate <-> nitrite + H2O + NAD(+)  (intracellular)
   Genes: BWG_1052 or BWG_1053 or BWG_1054 or BWG_1055 or BWG_1288 or BWG_1289 or BWG_1290 or BWG_1291 or BWG_1976 or BWG_1979

13. ammonia:NAD+ oxidoreductase, EC 1.7.1.10, 1.7.99.1
   2 H(+) + NADH(2-) + hydroxylamine <-> NH4(+) + H2O + NAD(+)  (intracellular)
   Genes: MetaCyc_GI18_759_MONOMER

14. Nitrite reductase (NAD(P)H), EC 1.7.1.4
   5 H(+) + nitrite + 3 NADPH <-> NH4(+) + 2 H2O + 3 NADP(+)  (intracellular)
   Genes: BWG_3057 or BWG_3058 or BWG_3784 or MetaCyc_GI18_3182_MONOMER

15. nitrite:NADP+ oxidoreductase, EC 1.7.1.1, 1.7.1.2, 1.7.1.3
   H(+) + nitrate + NADPH <-> nitrite + H2O + NADP(+)  (intracellular)
   Genes: BWG_1052 or BWG_1053 or BWG_1054 or BWG_1055 or BWG_1288 or BWG_1289 or BWG_1290 or BWG_1291 or BWG_1976 or BWG_1979 or MetaCyc_GI18_1092_MONOMER or MetaCyc_GI18_1093_MONOMER or MetaCyc_GI18_1333_MONOMER or MetaCyc_GI18_1334_MONOMER or MetaCyc_GI18_1335_MONOMER or MetaCyc_GI18_1336_MONOMER or MetaCyc_GI18_2048_MONOMER

16. nitrous-oxide:NADP+ oxidoreductase, EC 1.7.1.14, 1.7.2.5
   H2O + NADP(+) + dinitrogen oxide <-> H(+) + 2 nitric oxide + NADPH  (intracellular)
   Genes: MetaCyc_GI18_2543_MONOMER

17. nitrite:acceptor oxidoreductase, EC 1.7.99.4
   nitrite + H2O + an oxidized electron acceptor <-> nitrate + AH2  (intracellular)
   Genes: BWG_1052 or BWG_1053 or BWG_1054 or BWG_1055 or BWG_1288 or BWG_1289 or BWG_1290 or BWG_1291 or BWG_1976 or BWG_1979 or MetaCyc_GI18_1092_MONOMER or MetaCyc_GI18_1093_MONOMER or MetaCyc_GI18_1333_MONOMER or MetaCyc_GI18_1334_MONOMER or MetaCyc_GI18_1335_MONOMER or MetaCyc_GI18_1336_MONOMER or MetaCyc_GI18_2048_MONOMER

18. Reduced flavodoxin:dinitrogen oxidoreductase (ATP-hydrolysing), EC 1.19.6.1
   H2O + ATP + 6 a reduced flavodoxin + dinitrogen <-> 2 NH4(+) + 6 an oxidized flavodoxin + ADP + phosphate  (intracellular)
   Genes: BWG_0545

19. Carbon-dioxide:ammonia ligase (ADP-forming,carbamate-phosphorylating), EC 6.3.4.16
   3 H(+) + carbamoyl phosphate(2-) + 2 ADP + phosphate <-> CO(2) + NH4(+) + H2O + 2 ATP  (intracellular)
   Genes: BWG_0396 or BWG_2600 or MetaCyc_GI18_32_MONOMER or MetaCyc_GI18_33_MONOMER

20. carbonate hydro-lyase (carbon-dioxide-forming), EC 1.6.5.4, 4.2.1.1
   H(+) + bicarbonate <-> CO(2) + H2O  (intracellular)
   Genes: BWG_0119 or MetaCyc_GI18_122_MONOMER

21. ATP:carbamate phosphotransferase, EC 2.7.2.2, 6.3.4.16
   ATP + carbamate <-> carbamoyl phosphate(2-) + ADP  (intracellular)
   Genes: BWG_0396 or BWG_2600

Genes: BWG_2914, BWG_2915, BWG_0780, BWG_1574, BWG_0534, MetaCyc_GI18_3031_MONOMER, MetaCyc_GI18_3032_MONOMER, MetaCyc_GI18_1624_MONOMER, BWG_3540, BWG_0366, BWG_1343, MetaCyc_GI18_3688_MONOMER, BWG_1052, BWG_1053, BWG_1054, BWG_1055, BWG_1288, BWG_1289, BWG_1290, BWG_1291, BWG_1976, BWG_1979, MetaCyc_GI18_1092_MONOMER, MetaCyc_GI18_1093_MONOMER, MetaCyc_GI18_1333_MONOMER, MetaCyc_GI18_1334_MONOMER, MetaCyc_GI18_1335_MONOMER, MetaCyc_GI18_1336_MONOMER, MetaCyc_GI18_2048_MONOMER, BWG_3784, BWG_3057, BWG_3058, MetaCyc_GI18_3182_MONOMER, BWG_0119, MetaCyc_GI18_122_MONOMER, BWG_0396, BWG_2600, BWG_0545, MetaCyc_GI18_32_MONOMER, MetaCyc_GI18_33_MONOMER, MetaCyc_GI18_2543_MONOMER, MetaCyc_GI18_759_MONOMER